Automatically generated from KEGG database (SysBioChalmers/RAVEN): Carotenoid biosynthesis
Organism: an organism or community that the file does not name
149 reactions.

reaction | equation | compartment | EC | gene rule | PMID
R00702: farnesyl-diphosphate:farnesyl-diphosphate farnesyltransferase | 2 Farnesyldiphosphate ⇌ PPi + Presqualene diphosphate | several | 2.5.1.21, 2.5.1.96, 2.5.1.103 | - | -
R09793: presqualene-diphosphate diphosphate-lyase (15-cis-4,4'-diapophytoene-forming) | Presqualene diphosphate ⇌ PPi + Dehydrosqualene | several | 2.5.1.96 | - | -
R07653: 4,4'-diapophytoene:FAD oxidoreductase | 3 FAD + Dehydrosqualene ⇌ 3 FADH2 + 4,4'-Diaponeurosporene | several | 1.3.8.2 | - | -
R09727: 4,4'-diaponeurosporene,AH2:oxygen 4-oxidoreductase | 2 O2 + 2 AH2 + 4,4'-Diaponeurosporene ⇌ 3 H2O + 2 A + (2E,4E,6E,8E,10E,12E,14E,16E,18E)-2,6,10,15,19,23-hexamethyltetracosa-2,4,6,8,10,12,14,16,18,22-decaenal | several | 1.14.99.44 | - | -
R04786: 15-cis-phytoene:plastoquinone oxidoreductase | A + Phytoene → AH2 + Phytofluene | several | 1.3.5.5 | - | -
R04787: 15-cis-phytoene:acceptor oxidoreductase | A + Phytofluene ⇌ AH2 + zeta-Carotene | several | 1.3.5.5, 1.3.99.28, 1.3.99.29, 1.3.99.30 | - | -
R04798: zeta-carotene,hydrogen-donor:oxygen oxidoreductase | O2 + AH2 + zeta-Carotene ⇌ 2 H2O + A + Neurosporene | several | 1.3.5.6, 1.3.99.26, 1.3.99.28, 1.3.99.30 | - | -
R04800: neurosporene,hydrogen-donor:oxygen oxidoreductase | O2 + AH2 + Neurosporene ⇌ 2 H2O + A + Lycopene | several | 1.3.5.6, 1.3.99.26, 1.3.99.30, 1.3.99.31 | - | -
R05345: beta-carotene,donor:oxygen oxidoreductase (echinenone-forming) | 2 O2 + 2 AH2 + beta-Carotene ⇌ 3 H2O + 2 A + Echinenone | several | 1.14.99.63 | - | -
R07518: 15-cis-phytoene:acceptor oxidoreductase (3,4-didehydrolycopene-forming) | O2 + AH2 + Lycopene ⇌ H2O + A + 3,4-Dehydrolycopene | several | 1.3.99.30 | - | -
R07520: 1-hydroxy-1,2-dihydrolycopene:acceptor oxidoreductase | A + Rhodopin ⇌ AH2 + 3,4-Dehydrorhodopin | several | 1.3.99.27 | - | -
R07541: gamma-carotene:acceptor oxidoreductase/methyltranferase (phi-ring forming) | 2 A + gamma-Carotene ⇌ 2 AH2 + Chlorobactene | several | 1.3.99.39 | - | -
R07557: (3R,2'S)-myxol 2'-alpha-L-fucoside,donor:oxygen oxidoreductase | 2 O2 + 2 AH2 + (3R,2'S)-Myxol 2'-alpha-L-fucoside ⇌ 3 H2O + 2 A + (3S,2'S)-4-Ketomyxol 2'-alpha-L-fucoside | several | 1.14.99.64 | - | -
R07563: echinenone,donor:oxygen oxidoreductase (canthaxanthin-forming) | 2 O2 + 2 AH2 + Echinenone ⇌ 3 H2O + 2 A + Canthaxanthin | several | 1.14.99.63 | - | -
R07564: beta-cryptoxanthin,donor:oxygen oxidoreductase (3'-hydroxyechinenone-forming) | 2 O2 + 2 AH2 + beta-Cryptoxanthin ⇌ 3 H2O + 2 A + 3-Hydroxyechinenone | several | 1.14.99.63 | - | -
R07565: beta-cryptoxanthin,donor:oxygen oxidoreductase (3-hydroxyechinenone-forming) | 2 O2 + 2 AH2 + beta-Cryptoxanthin ⇌ 3 H2O + 2 A + 3-Hydroxyechinenone | several | 1.14.99.64 | - | -
R07566: 3'-hydroxyechinenone,donor:oxygen oxidoreductase (phoenicoxanthin-forming) | 2 O2 + 2 AH2 + 3-Hydroxyechinenone ⇌ 3 H2O + 2 A + Adonirubin | several | 1.14.99.64 | - | -
R07567: 3-hydroxyechinenone,donor:oxygen oxidoreductase (phoenicoxanthin-forming) | 2 O2 + 2 AH2 + 3-Hydroxyechinenone ⇌ 3 H2O + 2 A + Adonirubin | several | 1.14.99.63 | - | -
R07571: zeaxanthin,donor:oxygen oxidoreductase (adonixanthin-forming) | 2 O2 + 2 AH2 + Zeaxanthin ⇌ 3 H2O + 2 A + Adonixanthin | several | 1.14.99.64 | - | -
R07573: adonixanthin,donor:oxygen oxidoreductase (astaxanthin-forming) | 2 O2 + 2 AH2 + Adonixanthin ⇌ 3 H2O + 2 A + Astaxanthin | several | 1.14.99.64 | - | -
R07849: thiothece-474:acceptor oxidoreductase/methyltranferase (chi-ring forming) | 2 A + Thiothece-474 ⇌ 2 AH2 + Okenone | several | 1.3.99.40 | - | -
R09671: 4,4'-diapolycopene,AH2:oxygen oxidoreductase (4,4'-hydroxylating) | 4 O2 + 4 AH2 + (4E,6E,8E,10E,12E,14E,16E,18E,20E)-2,6,10,15,19,23-hexamethyltetracosa-2,4,6,8,10,12,14,16,18,20,22-undecaene ⇌ 6 H2O + 4 A + (2E,4E,6E,8E,10E,12E,14E,16E,18E,20E,22E)-2,6,10,15,19,23-hexamethyltetracosa-2,4,6,8,10,12,14,16,18,20,22-undecaenedial | several | 1.14.99.44 | - | -
R07857: beta-carotene:acceptor oxidoreductase/methyltranferase (phi-ring forming) | 2 A + beta-Carotene → 2 AH2 + beta-Isorenieratene | several | 1.3.99.39 | - | -
R09692: 15-cis-phytoene:acceptor oxidoreductase | A + 15-cis-Phytoene ⇌ AH2 + Phytofluene | several | 1.3.99.28, 1.3.99.29, 1.3.99.30, 1.3.99.31 | - | -
R09728: 4,4'-diaponeurosporen-4-al,AH2:oxygen 4-oxidoreductase | O2 + AH2 + (2E,4E,6E,8E,10E,12E,14E,16E,18E)-2,6,10,15,19,23-hexamethyltetracosa-2,4,6,8,10,12,14,16,18,22-decaenal ⇌ H2O + A + 4,4'-Diaponeurosporenic acid | several | 1.2.99.- | - | -
R07858: beta-isorenieratene:acceptor oxidoreductase/methyltranferase (phi-ring forming) | 2 A + beta-Isorenieratene → 2 AH2 + Isorenieratene | several | 1.3.99.39 | - | -
R11914: 4,4'-diapolycopene-4,4'-dial,donor:oxygen oxidoreductase (4,4'-diapolycopene-4,4'-dioate-forming) | 2 H2O + 2 A + (2E,4E,6E,8E,10E,12E,14E,16E,18E,20E,22E)-2,6,10,15,19,23-hexamethyltetracosa-2,4,6,8,10,12,14,16,18,20,22-undecaenedial ⇌ 2 AH2 + C21770 | several | 1.2.99.10 | - | -
R12708: dihydroisopentenyldehydrorhodopin:acceptor 3,4-oxidoreductase | A + C22058 ⇌ AH2 + C22059 | several | 1.3.99.37 | - | -
R12709: dihydrobisanhydrobacterioruberin:acceptor 3,4-oxidoreductase | A + C22060 ⇌ AH2 + C22347 | several | 1.3.99.37 | - | -
R12712 | C22348 ⇌ H2O + C22347 | several | 4.2.1.161 | - | -
R12286: dimethylallyl-diphosphate:isopentenyldehydrorhodopin dimethylallyltransferase (hydrating, dihydrobisanhydrobacterioruberin-forming) | H2O + DMAPP + C22059 ⇌ PPi + C22060 | several | 2.5.1.150 | - | -
R07655: 4,4'-diaponeurosporenoate glucosyltransferase | 4,4'-Diaponeurosporenic acid ⇌ Glycosyl-4,4'-diaponeurosporenoate | several | 2.4.1.- | - | -
R07656: rxn07471 | Glycosyl-4,4'-diaponeurosporenoate ⇌ Staphyloxanthin | several | 2.3.1.- | - | -
R07572: phoenicoxanthin,reduced ferredoxin [iron-sulfur] cluster:oxygen 3'-oxidoreductase | O2 + H+ + 2 Reducedferredoxin + Adonirubin ⇌ H2O + 2 Oxidizedferredoxin + Astaxanthin | several | 1.14.15.24 | - | -
R06946: zeaxanthin,NADH:oxygen oxidoreductase | O2 + 2 H+ + 2 Reducedferredoxin + Zeaxanthin ⇌ H2O + 2 Oxidizedferredoxin + Antheraxanthin | several | 1.14.15.21 | - | -
R06947: zeaxanthin,NADH:oxygen oxidoreductase | O2 + 2 H+ + 2 Reducedferredoxin + Antheraxanthin ⇌ H2O + 2 Oxidizedferredoxin + Violaxanthin | several | 1.14.15.21 | - | -
R07525: spirilloxanthin,reduced-ferredoxin:oxygen oxidoreductase (spirilloxanthin-2-one-forming) | 2 O2 + 4 H+ + 4 Reducedferredoxin + Spirilloxanthin ⇌ 3 H2O + 4 Oxidizedferredoxin + 2-Ketospirilloxanthin | several | 1.14.15.9 | - | -
R07526: 2-oxospirilloxanthin,reduced-ferredoxin:oxygen oxidoreductase (2-oxospirilloxanthin-2-one-forming) | 2 O2 + 4 H+ + 4 Reducedferredoxin + 2-Ketospirilloxanthin ⇌ 3 H2O + 4 Oxidizedferredoxin + 2,2'-Diketospirilloxanthin | several | 1.14.15.9 | - | -
R07530: alpha-carotene,reduced ferredoxin [iron-sulfur] cluster:oxygen 3-oxidoreductase | O2 + H+ + 2 Reducedferredoxin + alpha-Carotene ⇌ H2O + 2 Oxidizedferredoxin + Zeinoxanthin | several | 1.14.15.24, 1.14.-.- | - | -
R07537: spheroidene,reduced-ferredoxin:oxygen oxidoreductase (spheroiden-2-one-forming) | 2 O2 + 4 H+ + 4 Reducedferredoxin + Spheroidene ⇌ 3 H2O + 4 Oxidizedferredoxin + Spheroidenone | several | 1.14.15.9 | - | -
R07538: rxn07369 | 2 O2 + 4 H+ + 4 Reducedferredoxin + Hydroxyspheroidene ⇌ 3 H2O + 4 Oxidizedferredoxin + Hydroxyspheroidenone | several | 1.14.15.9 | - | -
R07558: beta-carotene,reduced ferredoxin [iron-sulfur] cluster:oxygen 3-oxidoreductase | O2 + H+ + 2 Reducedferredoxin + beta-Carotene ⇌ H2O + 2 Oxidizedferredoxin + beta-Cryptoxanthin | several | 1.14.13.-, 1.14.15.24, 1.14.-.- | - | -
R07559: beta-cryptoxanthin,reduced ferredoxin [iron-sulfur] cluster:oxygen 3-oxidoreductase | O2 + H+ + 2 Reducedferredoxin + beta-Cryptoxanthin ⇌ H2O + 2 Oxidizedferredoxin + Zeaxanthin | several | 1.14.13.-, 1.14.15.24, 1.14.-.- | - | -
R07561: echinenone,reduced ferredoxin [iron-sulfur] cluster:oxygen 3-oxidoreductase | O2 + H+ + 2 Reducedferredoxin + Echinenone ⇌ H2O + 2 Oxidizedferredoxin + 3-Hydroxyechinenone | several | 1.14.13.-, 1.14.15.24 | - | -
R07562: echinenone,reduced ferredoxin [iron-sulfur] cluster:oxygen 3-oxidoreductase | O2 + H+ + 2 Reducedferredoxin + Echinenone ⇌ H2O + 2 Oxidizedferredoxin + 3-Hydroxyechinenone | several | 1.14.15.24 | - | -
R07568: canthaxanthin,reduced ferredoxin [iron-sulfur] cluster:oxygen 3-oxidoreductase | O2 + H+ + 2 Reducedferredoxin + Canthaxanthin ⇌ H2O + 2 Oxidizedferredoxin + Adonirubin | several | 1.14.15.24 | - | -
R07569: 3'-hydroxyechinenone,reduced ferredoxin [iron-sulfur] cluster:oxygen 3-oxidoreductase | O2 + H+ + 2 Reducedferredoxin + 3-Hydroxyechinenone ⇌ H2O + 2 Oxidizedferredoxin + Adonixanthin | several | 1.14.15.24 | - | -
R07570: 3-hydroxyechinenone,reduced ferredoxin [iron-sulfur] cluster:oxygen 3-oxidoreductase | O2 + H+ + 2 Reducedferredoxin + 3-Hydroxyechinenone ⇌ H2O + 2 Oxidizedferredoxin + Adonixanthin | several | 1.14.15.24 | - | -
R07179: antheraxanthin:ascorbate oxidoreductase | L-Ascorbate + Antheraxanthin ⇌ H2O + Dehydroascorbate + Zeaxanthin | several | 1.23.5.1 | - | -
R07178: violaxanthin:ascorbate oxidoreductase | L-Ascorbate + Violaxanthin ⇌ H2O + Dehydroascorbate + Antheraxanthin | several | 1.23.5.1 | - | -
R07321: antheraxanthin-capsanthin isomerase (ketone-forming) | Antheraxanthin ⇌ Capsanthin | several | 5.3.99.8 | - | -
R07574: UDP-glucose:zeaxanthin beta-D-glucosyltransferase | 2 UDP-glucose + Zeaxanthin ⇌ 2 UDP + Zeaxanthin diglucoside | several | 2.4.1.276 | - | -
R07580: rxn07411 | Zeaxanthin → Thermozeaxanthin | several | - | - | -
R07581: rxn07412 | Thermozeaxanthin → Thermobiszeaxanthin | several | - | - | -
R07841: rxn07632 | Zeaxanthin → Caloxanthin | several | - | - | -
R07842: rxn07633 | Caloxanthin → Nostoxanthin | several | - | - | -
R07578: rxn07409 | beta-Cryptoxanthin → Thermocryptoxanthin | several | - | - | -
R07579: rxn07410 | Thermocryptoxanthin → Thermozeaxanthin | several | - | - | -
R07539: lycopene hydro-lyase (1-hydroxy-1,2-dihydrolycopene-forming) | H2O + Spheroidenone ⇌ Hydroxyspheroidenone | several | 4.2.1.131 | - | -
R07531: zeinoxanthin,[reduced NADPH---hemoprotein reductase]:oxygen oxidoreductase (3-hydroxylating) | O2 + Reduced flavoprotein + Zeinoxanthin ⇌ H2O + Oxidized flavoprotein + Lutein | several | 1.14.14.158 | - | -
R07202: abscisate,[reduced NADPH---hemoprotein reductase]:oxygen oxidoreductase (8'-hydroxylating) | O2 + Reduced flavoprotein + (-)-ABA ⇌ H2O + Oxidized flavoprotein + 8'-Hydroxyabscisate | several | 1.14.14.137 | - | -
R07576: rxn07407 | 8'-Hydroxyabscisate ⇌ Phaseic acid | several | - | - | -
R07577: rxn07408 | Phaseic acid → Dihydrophaseic acid | several | - | - | -
R06948: violaxanthin-neoxanthin isomerase (epoxide-opening) | Violaxanthin ⇌ Neoxanthin | several | 5.3.99.9 | - | -
R06949: rxn04758 | Neoxanthin ⇌ 9'-cis-Neoxanthin | several | - | - | -
R06951: violaxanthin-neoxanthin isomerase (epoxide-opening) | 9-cis-Violaxanthin ⇌ 9'-cis-Neoxanthin | several | 5.3.99.9 | - | -
R06952: 9'-cis-neoxanthin:9-cis-epoxycarotenoid dioxygenase | O2 + 9'-cis-Neoxanthin ⇌ Xanthoxin + C25-Allenic-apo-aldehyde | several | 1.13.11.51 | - | -
R06953: 9-cis-violaxanthin:9-cis-epoxycarotenoid dioxygenase | O2 + 9-cis-Violaxanthin ⇌ Xanthoxin + C25-Epoxy-apo-aldehyde | several | 1.13.11.51 | - | -
R06954: xanthoxin:NAD+ oxidoreductase | NAD + Xanthoxin ⇌ NADH + H+ + Abscisic aldehyde | several | 1.1.1.288 | - | -
R06957: abscisic-aldehyde:oxygen oxidoreductase | H2O + O2 + Abscisic aldehyde ⇌ H2O2 + (-)-ABA | several | 1.2.3.14 | - | -
R07575: UDP-D-glucose:abscisate beta-D-glucosyltransferase | UDP-glucose + (-)-ABA ⇌ UDP + Abscisic acid glucose ester | several | 2.4.1.263 | - | -
R09723: beta-D-glucopyranosyl abscisate glucohydrolase | H2O + Abscisic acid glucose ester ⇌ D-Glucose + (-)-ABA | several | 3.2.1.175 | - | -
R06958: rxn04767 | Abscisic aldehyde → Abscisic alcohol | several | - | - | -
R06959: rxn04768 | Abscisic alcohol → (-)-ABA | several | - | - | -
R06955: rxn04764 | Xanthoxin → Xanthoxic acid | several | - | - | -
R06956: rxn04765 | Xanthoxic acid → (-)-ABA | several | - | - | -
R06950: rxn04759 | Violaxanthin ⇌ 9-cis-Violaxanthin | several | - | - | -
R07320: violaxanthin-capsorubin isomerase (ketone-forming) | Violaxanthin ⇌ Capsorubin | several | 5.3.99.8 | - | -
R08102: rxn07891 | Astaxanthin → Astaxanthin diester | several | - | - | -
R12180 | Echinenone ⇌ Canthaxanthin | several | - | - | -
R07543: lycopene hydro-lyase (1-hydroxy-1,2-dihydrolycopene-forming) | H2O + Chlorobactene ⇌ Hydroxychlorobactene | several | 4.2.1.131 | - | -
R07544: rxn07375 | Hydroxychlorobactene ⇌ Hydroxychlorobactene glucoside | several | - | - | -
R07545: rxn07376 | Hydroxychlorobactene glucoside ⇌ Hydroxychlorobactene glucoside ester | several | - | - | -
R07521: S-adenosyl-L-methionine:demethylspheroidene O-methyltransferase | S-Adenosyl-L-methionine + 3,4-Dehydrorhodopin ⇌ S-Adenosyl-homocysteine + Anhydrorhodovibrin | several | 2.1.1.210 | - | -
R07524: S-adenosyl-L-methionine:demethylspheroidene O-methyltransferase | S-Adenosyl-L-methionine + Hydroxyspirilloxanthin ⇌ S-Adenosyl-homocysteine + Spirilloxanthin | several | 2.1.1.210 | - | -
R07527: S-adenosyl-L-methionine:demethylspheroidene O-methyltransferase | S-Adenosyl-L-methionine + Rhodopin ⇌ S-Adenosyl-homocysteine + 3,4-Dihydroanhydrorhodovibrin | several | 2.1.1.210 | - | -
R07529: S-adenosyl-L-methionine:demethylspheroidene O-methyltransferase | S-Adenosyl-L-methionine + 3',4'-Dihydrorhodovibrin ⇌ S-Adenosyl-homocysteine + 3,4,3',4'-Tetrahydrospirilloxanthin | several | 2.1.1.210 | - | -
R07533: demethylspheroidene O-methyltransferase | S-Adenosyl-L-methionine + Chloroxanthin ⇌ S-Adenosyl-homocysteine + Methoxyneurosporene | several | 2.1.1.210 | - | -
R07535: S-adenosyl-L-methionine:demethylspheroidene O-methyltransferase | S-Adenosyl-L-methionine + Demethylspheroidene ⇌ S-Adenosyl-homocysteine + Spheroidene | several | 2.1.1.210 | - | -
R12753: S-adenosyl-L-methionine:1'-hydroxy-1',2'-dihydro-beta,psi-caroten-4'-one O-methyltransferase | S-Adenosyl-L-methionine + C22346 ⇌ S-Adenosyl-homocysteine + Thiothece-474 | several | 2.1.1.210 | - | -
R13561 | S-Adenosyl-L-methionine + C23076 ⇌ S-Adenosyl-homocysteine + C23077 | several | 2.1.1.- | - | -
R13562 | O2 + 2-Oxoglutarate + C23077 ⇌ CO2 + Succinate + C23078 | several | 1.14.11.- | - | -
R07536: lycopene hydro-lyase (1-hydroxy-1,2-dihydrolycopene-forming) | H2O + Spheroidene ⇌ Hydroxyspheroidene | several | 4.2.1.131 | - | -
R07528: lycopene hydro-lyase (1-hydroxy-1,2-dihydrolycopene-forming) | H2O + 3,4-Dihydroanhydrorhodovibrin ⇌ 3',4'-Dihydrorhodovibrin | several | 4.2.1.131 | - | -
R07522: lycopene hydro-lyase (1-hydroxy-1,2-dihydrolycopene-forming) | H2O + Anhydrorhodovibrin ⇌ Rhodovibrin | several | 4.2.1.131 | - | -
R07523: 1-hydroxy-1,2-dihydrolycopene:acceptor oxidoreductase | Rhodovibrin ⇌ Hydroxyspirilloxanthin | several | 1.3.99.27 | - | -
R10508: lycopene cyclase | 3,4-Dehydrolycopene ⇌ Torulene | several | 5.5.1.19 | - | -
R09782: torulene:oxygen 4',5'-oxidoreductase (bond-cleaving) | O2 + Torulene ⇌ 3-Methylbut-2-enal + 4'-Apo-beta,psi-caroten-4'-al | several | 1.13.11.59 | - | -
R09783: 4'-apo-beta,psi-carotenal:NAD+ oxidoreductase | H2O + NAD + 4'-Apo-beta,psi-caroten-4'-al ⇌ NADH + H+ + Neurosporaxanthin | several | 1.2.1.82 | - | -
R12179 | beta-Carotene ⇌ Echinenone | several | - | - | -
R05341: carotenoid beta-end group lyase (decyclizing) | Lycopene ⇌ gamma-Carotene | several | 5.5.1.19 | - | -
R03824: carotenoid beta-end group lyase (decyclizing) | gamma-Carotene ⇌ beta-Carotene | several | 5.5.1.19 | - | -
R10282: beta-carotene 9-cis-all-trans isomerase | beta-Carotene ⇌ (9Z)-beta-carotene | several | 5.2.1.14 | - | -
R10557: 9-cis-beta-carotene:O2 oxidoreductase (9',10'-cleaving) | O2 + (9Z)-beta-carotene ⇌ beta-Ionone + (2E,4E,6E,8E,10E,12Z,14E)-4,9,13-trimethyl-15-(2,6,6-trimethylcyclohex-1-en-1-yl)pentadeca-2,4,6,8,10,12,14-heptaenal | several | 1.13.11.68 | - | -
R10558: 9-cis-10'-apo-beta-carotenal:O2 oxidoreductase (14,15-cleaving, carlactone-forming) | 2 O2 + (2E,4E,6E,8E,10E,12Z,14E)-4,9,13-trimethyl-15-(2,6,6-trimethylcyclohex-1-en-1-yl)pentadeca-2,4,6,8,10,12,14-heptaenal ⇌ 3-methyl-5-{[(1Z,3E)-2-methyl-4-(2,6,6-trimethylcyclohex-1-en-1-yl)buta-1,3-dien-1-yl]oxy}furan-2(5H)-one + (2E,4E,6E)-7-hydroxy-4-methylhepta-2,4,6-trienal | several | 1.13.11.69 | - | -
R13560 | 3-methyl-5-{[(1Z,3E)-2-methyl-4-(2,6,6-trimethylcyclohex-1-en-1-yl)buta-1,3-dien-1-yl]oxy}furan-2(5H)-one ⇌ C23076 | several | 1.14.-.- | - | -
R13563 | C23076 ⇌ 5-Deoxystrigol | several | - | - | -
R08989 | Strigolactone ABC-rings ⇌ 5-Deoxystrigol | several | - | - | -
R08990 | 5-Deoxystrigol ⇌ Strigol | several | 1.14.13.- | - | -
R13559 | 5-Deoxystrigol → C23075 | several | - | - | -
R08988 | beta-Carotene ⇌ Strigolactone ABC-rings | several | - | - | -
R07516: lycopene hydro-lyase (1-hydroxy-1,2-dihydrolycopene-forming) | H2O + gamma-Carotene ⇌ 1'-Hydroxy-gamma-carotene | several | 4.2.1.131 | - | -
R07517: rxn07348 | 1'-Hydroxy-gamma-carotene → Myxocoxanthin | several | 1.14.99.- | - | -
R07546: rxn07377 | 1'-Hydroxy-gamma-carotene ⇌ 1'-Hydroxy-gamma-carotene glucoside | several | - | - | -
R07547: rxn07378 | 1'-Hydroxy-gamma-carotene glucoside ⇌ 1'-Hydroxy-gamma-carotene glucoside ester | several | - | - | -
R12752 | 1'-Hydroxy-gamma-carotene ⇌ C22346 | several | - | - | -
R07852: rxn07643 | gamma-Carotene → (2'S)-Deoxymyxol 2'-(2,4-di-O-methyl-alpha-L-fucoside) | several | - | - | -
R07554: rxn07385 | (2'S)-Deoxymyxol 2'-(2,4-di-O-methyl-alpha-L-fucoside) → (3R,2'S)-Myxol 2'-(2,4-di-O-methyl-alpha-L-fucoside) | several | 1.14.13.- | - | -
R07555: rxn07386 | gamma-Carotene ⇌ (2'S)-Deoxymyxol 2'-alpha-L-fucoside | several | - | - | -
R07556: rxn07387 | (2'S)-Deoxymyxol 2'-alpha-L-fucoside ⇌ (3R,2'S)-Myxol 2'-alpha-L-fucoside | several | 1.14.13.- | - | -
R06963: carotenoid psi-end group lyase (decyclizing) | Lycopene ⇌ delta-Carotene | several | 5.5.1.18 | - | -
R06962: carotenoid beta-end group lyase (decyclizing) | delta-Carotene ⇌ alpha-Carotene | several | 5.5.1.19 | - | -
R07850: alpha-carotene,[reduced NADPH---hemoprotein reductase]:oxygen oxidoreductase (3-hydroxylating) | O2 + Reduced flavoprotein + alpha-Carotene → H2O + Oxidized flavoprotein + (3'R,6'R)-beta,epsilon-Caroten-3'-ol | several | 1.14.14.158 | - | -
R07851: alpha-cryptoxanthin,reduced ferredoxin [iron-sulfur] cluster:oxygen 3-oxidoreductase | O2 + H+ + 2 Reducedferredoxin + (3'R,6'R)-beta,epsilon-Caroten-3'-ol → H2O + 2 Oxidizedferredoxin + Lutein | several | 1.14.15.24 | - | -
R07840: carotenoid psi-end group lyase (decyclizing) | delta-Carotene ⇌ epsilon-Carotene | several | 5.5.1.18 | - | -
R07512: 7,9,7',9'-tetracis-lycopene cis-trans-isomerase | 7,9,7',9'-Tetra-cis-lycopene ⇌ Lycopene | several | 5.2.1.13 | - | -
R07519: lycopene hydro-lyase (1-hydroxy-1,2-dihydrolycopene-forming) | H2O + Lycopene ⇌ Rhodopin | several | 4.2.1.131 | - | -
R07834: rxn07625 | Rhodopin → Rhodopinal | several | - | - | -
R07843: rxn07634 | Rhodopinal → Rhodopinal glucoside | several | - | - | -
R12285: dimethylallyl-diphosphate:all-trans-lycopene dimethylallyltransferase (hydrating, dihydroisopentenyldehydrorhodopin-forming) | H2O + DMAPP + Lycopene ⇌ PPi + C22058 | several | 2.5.1.150 | - | -
R07844: rxn07635 | Lycopene → (2S,2'S)-Oscillol | several | - | - | -
R07845: rxn07636 | (2S,2'S)-Oscillol → (2S,2'S)-Oscillol 2,2'-di(alpha-L-fucoside) | several | - | - | -
R07846: rxn07637 | Lycopene → R.g.-Keto I | several | - | - | -
R07848: rxn07639 | R.g.-Keto I → Thiothece-474 | several | - | - | -
R07847: rxn07638 | R.g.-Keto I → R.g.-Keto III | several | - | - | -
R04801: carotenoid beta-end group lyase (decyclizing) | Neurosporene ⇌ beta-Zeacarotene | several | 5.5.1.19 | - | -
R07856: carotenoid beta-end group lyase (decyclizing) | beta-Zeacarotene ⇌ 7,8-Dihydro-beta-carotene | several | 5.5.1.19 | - | -
R07532: lycopene hydro-lyase (1-hydroxy-1,2-dihydrolycopene-forming) | H2O + Neurosporene ⇌ Chloroxanthin | several | 4.2.1.131 | - | -
R07534: 1-hydroxy-1,2-dihydrolycopene:acceptor oxidoreductase | Chloroxanthin ⇌ Demethylspheroidene | several | 1.3.99.27 | - | -
R09746: 4,4'-diapophytoene:FAD oxidoreductase | FAD + 4,4'-Diaponeurosporene ⇌ FADH2 + (4E,6E,8E,10E,12E,14E,16E,18E,20E)-2,6,10,15,19,23-hexamethyltetracosa-2,4,6,8,10,12,14,16,18,20,22-undecaene | several | 1.3.8.2 | - | -
R02065: geranylgeranyl-diphosphate:geranylgeranyl-diphosphate geranylgeranyltransferase (prephytoene-diphosphate-forming) | 2 Geranylgeranyl diphosphate ⇌ PPi + Prephytoene diphosphate | several | 2.5.1.32, 2.5.1.148 | - | -
R04218: prephytoene diphosphate:geranylgeranyl-diphosphate geranylgeranyltransferase | Prephytoene diphosphate ⇌ PPi + 15-cis-Phytoene | several | 2.5.1.32 | - | -
R09653: 15-cis-phytoene:plastoquinone oxidoreductase | Plastoquinone + 15-cis-Phytoene ⇌ Plastoquinol + (15Z,9'Z)-di-cis-phytofluene | several | 1.3.5.5 | - | -
R09654: 15,9'-dicis-phytofluene:plastoquinone oxidoreductase | Plastoquinone + (15Z,9'Z)-di-cis-phytofluene ⇌ Plastoquinol + (6E,10Z,12E,14E,16Z,18E,20E,22Z,26E)-2,6,10,14,19,23,27,31-octamethyldotriaconta-2,6,10,12,14,16,18,20,22,26,30-undecaene | several | 1.3.5.5 | - | -
R09655: 9,15,9'-tricis-zeta-carotene cis-trans-isomerase | (6E,10Z,12E,14E,16Z,18E,20E,22Z,26E)-2,6,10,14,19,23,27,31-octamethyldotriaconta-2,6,10,12,14,16,18,20,22,26,30-undecaene ⇌ 9,9'-Di-cis-zeta-carotene | several | 5.2.1.12 | - | -
R09656: 9,9'-dicis-zeta-carotene:quinone oxidoreductase | C15602 + 9,9'-Di-cis-zeta-carotene ⇌ Reduced quinone + (9Z,7'Z,9'Z)-7,8-dihydro-psi,psi-carotene | several | 1.3.5.6 | - | -
R09658: 7,9,9'-tricis-neurosporene:quinone oxidoreductase | C15602 + (9Z,7'Z,9'Z)-7,8-dihydro-psi,psi-carotene ⇌ Reduced quinone + 7,9,7',9'-Tetra-cis-lycopene | several | 1.3.5.6 | - | -
R07270: prephytoene diphosphate:geranylgeranyl-diphosphate geranylgeranyltransferase | Prephytoene diphosphate ⇌ PPi + Phytoene | several | 2.5.1.32 | - | -
R12711 | C22349 ⇌ H2O + C22348 | several | 4.2.1.161 | - | -